bin12.mdl (vicru93/Community-scale-metabolic-modelling-in-AD): D-Glutamine and D-glutamate metabolism
Organism: an organism or community that the file does not name
3 reactions and 6 genes.
The model file names no subsystems; reactions are grouped by the subsystem or pathway that their identifiers have in BiGG, VMH, KEGG or MetaCyc, so a group may be only a fragment of its pathway.

1. UDP-N-acetylmuramate:L-alanine ligase (ADP-forming), EC 6.3.2.8
   ATP + L-Alanine + UDP-MurNAc => ADP + Phosphate + H+ + UDP-N-acetylmuramoyl-L-alanine  (cytosol)
   Genes: bin12.fa_assembly.RAST.CDS.634 and bin12.fa_assembly.RAST.CDS.634_mRNA

2. UDP-N-acetylmuramoyl-L-alanine:D-glutamate ligase(ADP-forming), EC 6.3.2.9
   ATP + D-Glutamate + UDP-N-acetylmuramoyl-L-alanine => ADP + Phosphate + H+ + UDP-N-acetylmuramoyl-L-alanyl-D-glutamate  (cytosol)
   Genes: bin12.fa_assembly.RAST.CDS.1282_mRNA and bin12.fa_assembly.RAST.CDS.637_mRNA and bin12.fa_assembly.RAST.CDS.1282 and bin12.fa_assembly.RAST.CDS.637

3. glutamate racemase, EC 5.1.1.3
   L-Glutamate => D-Glutamate  (cytosol)

Genes: bin12.fa_assembly.RAST.CDS.634, bin12.fa_assembly.RAST.CDS.634_mRNA, bin12.fa_assembly.RAST.CDS.1282_mRNA, bin12.fa_assembly.RAST.CDS.637_mRNA, bin12.fa_assembly.RAST.CDS.1282, bin12.fa_assembly.RAST.CDS.637